Amino acids and related molecules in an organism or community that the file does not name
Subsystem of SRR9274690.asm1 (Gibbons-Lab/2021_microbiome_course_data), a genome-scale metabolic model of an organism or community that the file does not name. It holds 17 reactions and 10 genes.
The model file names no subsystems; reactions are grouped by the subsystem or pathway that their identifiers have in BiGG, VMH, KEGG or MetaCyc, so a group may be only a fragment of its pathway.

1. Tetrahydrodipicolinate acetyltransferase (APATi), EC 2.3.1.-, 2.3.1.89
   Acetyl-CoA + H2O + 2,3,4,5-Tetrahydrodipicolinate ⇌ N Acetyl L 2 amino 6 oxopimelate + CoA  (cytosol)

2. Acetyl L L diaminopimelate aminotransferase (APTA1i)
   N Acetyl L 2 amino 6 oxopimelate + L-Glutamate → N6 Acetyl LL 2 6 diaminopimelate + 2-Oxoglutarate  (cytosol)
   Genes: k141_69_7

3. N6 acetyl LL 2 6 diaminoheptanedioate amidohydrolase (ADPDA)
   N6 Acetyl LL 2 6 diaminopimelate + H2O ⇌ LL-2,6-Diaminoheptanedioate + Acetate  (cytosol)

4. Dihydroxy acid dehydratase  2 3 dihydroxy 3 methylpentanoate (DHAD3)
   (R)-2,3-Dihydroxy-3-methylpentanoate → R 2 Oxo 3 methylpentanoate + H2O  (cytosol)
   Genes: k141_83_156

5. Isoleucine dehydrogenase (ILEDHr), EC 1.4.1.20, 1.4.1.9
   H2O + L-Isoleucine + NAD+ ⇌ R 2 Oxo 3 methylpentanoate + H+ + NADH + Ammonium  (cytosol)

6. Imidazole glycerol 3 phosphate synthase (IG3PS_1), EC 2.4.2.-, 4.1.3.-
   L-Glutamine + 5-[(5-phospho-1-deoxyribulos-1-ylamino)methylideneamino]-1-(5-phosphoribosyl)imidazole-4-carboxamide → 5-Amino-1-(5-Phospho-D-ribosyl)imidazole-4-carboxamide + D-erythro-1-(Imidazol-4-yl)glycerol 3-phosphate + L-Glutamate + H+  (cytosol)
   Genes: k141_57_36 or (k141_57_36 and k141_60_8)

7. Imidazoleglycerol phosphate dehydratase (IGPDH_1), EC 4.2.1.19
   D-erythro-1-(Imidazol-4-yl)glycerol 3-phosphate → H2O + 3-(Imidazol-4-yl)-2-oxopropyl phosphate  (cytosol)
   Genes: k141_60_6

8. Ornithine transacetylase (ORNTAC_1), EC 2.3.1.35
   N2-Acetyl-L-ornithine + L-Glutamate ⇌ N-Acetyl-L-glutamate + L Ornithine  (cytosol)
   Genes: k141_2_7

9. Ornithine carbamoyltransferase (OCBT_1), EC 2.1.3.3
   Carbamoyl phosphate + L Ornithine ⇌ L-Citrulline + H+ + Phosphate  (cytosol)
   Genes: k141_2_4

10. Imidazolonepropionase (IZPN_1), EC 3.5.2.7
   4-Imidazolone-5-propanoate + H2O → N-Formimidoyl-L-glutamate  (cytosol)

11. L methionine S oxide reductase  trdrd (METSR_S1), EC 1.8.4.13, 1.8.4.14
   L Methionine S oxide + Reduced thioredoxin → H2O + L-Methionine + Oxidized thioredoxin  (cytosol)
   Genes: k141_15_11

12. L methionine R oxide  H2O2 (METSR_R2)
   Hydrogen peroxide + L-Methionine → H2O + L methionine R oxide  (cytosol)
   Genes: k141_15_11

13. L methionine R oxide reductase  trdrd (METSR_R1)
   L methionine R oxide + Reduced thioredoxin → H2O + L-Methionine + Oxidized thioredoxin  (cytosol)
   Genes: k141_15_11

14. Phosphoribosyl AMP cyclohydrolase (PRAMPC_1), EC 3.5.4.19
   H2O + 1-(5-Phosphoribosyl)-AMP → 1-(5-Phosphoribosyl)-5-[(5-phosphoribosylamino)methylideneamino]imidazole-4-carboxamide  (cytosol)
   Genes: k141_57_35

15. Sulfinoalanine decarboxylase (SALADC2), EC 4.1.1.15, 4.1.1.29
   L-Cysteate + H+ → CO2 + Taurine  (cytosol)

16. O succinylhomoserine lyase  methanethiol (SHSL3), EC 4.2.99.9
   Methanethiol + O-Succinyl-L-homoserine → H+ + L-Methionine + Succinate  (cytosol)
   Genes: k141_83_52

17. Tryptophanase  L cysteine (TRPAS1), EC 4.4.1.1, 4.4.1.28, 4.4.1.8
   L-Cysteine + H2O → Hydrogen sulfide + Ammonium + Pyruvate  (cytosol)
   Genes: k141_83_52

Genes: k141_69_7, k141_83_156, k141_57_36, k141_60_8, k141_60_6, k141_15_11, k141_2_4, k141_2_7, k141_57_35, k141_83_52